Glycolysis / Gluconeogenesis in Lacticaseibacillus rhamnosus
Subsystem of Lactobacillus rhamnosus strain 943_LRHA (Tjmoutinho/Lactobacillus), a genome-scale metabolic model of Lacticaseibacillus rhamnosus. It holds 23 reactions and 34 genes.
The model file names no subsystems; reactions are grouped by the subsystem or pathway that their identifiers have in BiGG, VMH, KEGG or MetaCyc, so a group may be only a fragment of its pathway.

1. ATP:oxaloacetate carboxy-lyase (transphosphorylating;phosphoenolpyruvate-forming) (rxn00247_c), EC 4.1.1.49
   ATP + Oxaloacetate -> ADP + CO2 + Phosphoenolpyruvate  (cytosol)
   Genes: 47715__SBML_DOTvSBML_DOT__peg_._1127

2. ITP:oxaloacetate carboxy-lyase (adding ITP; phosphoenolpyruvate-forming) (rxn00519_c), EC 4.1.1.32
   Oxaloacetate + ITP <-> CO2 + Phosphoenolpyruvate + IDP  (cytosol)
   Genes: 47715__SBML_DOTvSBML_DOT__peg_._1800

3. ATP:pyruvate 2-O-phosphotransferase (rxn00148_c), EC 2.7.1.40
   ATP + Pyruvate <-> ADP + Phosphoenolpyruvate + H+  (cytosol)
   Genes: 47715__SBML_DOTvSBML_DOT__peg_._2623

4. 2-phospho-D-glycerate hydro-lyase (phosphoenolpyruvate-forming) (rxn00459_c), EC 4.2.1.11
   2-Phospho-D-glycerate <-> H2O + Phosphoenolpyruvate  (cytosol)
   Genes: 47715__SBML_DOTvSBML_DOT__peg_._2393

5. Salicin 6-phosphate glucohydrolase (rxn03482_c), EC 3.2.1.86
   H2O + Salicin-6P -> beta-D-Glucose 6-phosphate + Saligenin  (cytosol)
   Genes: (47715__SBML_DOTvSBML_DOT__peg_._1256 or 47715__SBML_DOTvSBML_DOT__peg_._1663 or 47715__SBML_DOTvSBML_DOT__peg_._2098 or 47715__SBML_DOTvSBML_DOT__peg_._2843 or 47715__SBML_DOTvSBML_DOT__peg_._982) or (47715__SBML_DOTvSBML_DOT__peg_._1256 or 47715__SBML_DOTvSBML_DOT__peg_._1663 or 47715__SBML_DOTvSBML_DOT__peg_._2098 or 47715__SBML_DOTvSBML_DOT__peg_._2843 or 47715__SBML_DOTvSBML_DOT__peg_._982)

6. beta-D-Glucose 6-phosphate ketol-isomerase (rxn02380_c), EC 5.3.1.9
   beta-D-Glucose 6-phosphate <-> D-fructose-6-phosphate  (cytosol)
   Genes: 47715__SBML_DOTvSBML_DOT__peg_._1155

7. ATP:beta-D-glucose 6-phosphotransferase (rxn01169_c), EC 2.7.1.1, 2.7.1.2
   ATP + beta-D-Glucose <-> ADP + H+ + beta-D-Glucose 6-phosphate  (cytosol)
   Genes: 47715__SBML_DOTvSBML_DOT__peg_._1506

8. alpha-D-Glucose 6-phosphate ketol-isomerase (rxn01977_c), EC 5.1.3.15, 5.3.1.9
   D-glucose-6-phosphate <-> beta-D-Glucose 6-phosphate  (cytosol)
   Genes: 47715__SBML_DOTvSBML_DOT__peg_._1155

9. D-Glyceraldehyde-3-phosphate:NAD+ oxidoreductase(phosphorylating) (rxn00781_c), EC 1.2.1.12, 1.2.1.59
   NAD + Phosphate + Glyceraldehyde3-phosphate <-> NADH + H+ + 1,3-Bisphospho-D-glycerate  (cytosol)
   Genes: 47715__SBML_DOTvSBML_DOT__peg_._2396

10. ATP:3-phospho-D-glycerate 1-phosphotransferase (rxn01100_c), EC 2.7.2.3
   ATP + 3-Phosphoglycerate <-> ADP + 1,3-Bisphospho-D-glycerate  (cytosol)
   Genes: 47715__SBML_DOTvSBML_DOT__peg_._2395

11. 3-phospho-D-glycerate 1,2-phosphomutase (rxn01216_c), EC 5.4.2.1, 5.4.2.4
   H+ + 1,3-Bisphospho-D-glycerate <-> DPG  (cytosol)
   Genes: 47715__SBML_DOTvSBML_DOT__peg_._623

12. GTP:oxaloacetate carboxy-lyase (adding GTP;phosphoenolpyruvate-forming) (rxn00305_c), EC 4.1.1.32
   Oxaloacetate + GTP -> CO2 + GDP + Phosphoenolpyruvate  (cytosol)
   Genes: 47715__SBML_DOTvSBML_DOT__peg_._1800

13. (S)-Lactate:NAD+ oxidoreductase (rxn00499_c), EC 1.1.1.27
   NAD + L-Lactate <-> NADH + Pyruvate + H+  (cytosol)
   Genes: (47715__SBML_DOTvSBML_DOT__peg_._2357 or 47715__SBML_DOTvSBML_DOT__peg_._262 or 47715__SBML_DOTvSBML_DOT__peg_._2989 or 47715__SBML_DOTvSBML_DOT__peg_._874) or (47715__SBML_DOTvSBML_DOT__peg_._2357 or 47715__SBML_DOTvSBML_DOT__peg_._262 or 47715__SBML_DOTvSBML_DOT__peg_._2989 or 47715__SBML_DOTvSBML_DOT__peg_._874)

14. pyruvate:thiamin diphosphate acetaldehydetransferase (decarboxylating) (rxn00011_c), EC 1.2.4.1, 2.2.1.6, 4.1.1.1
   Pyruvate + TPP + H+ -> CO2 + 2-Hydroxyethyl-ThPP  (cytosol)
   Genes: 47715__SBML_DOTvSBML_DOT__peg_._2256 or (47715__SBML_DOTvSBML_DOT__peg_._2204 and 47715__SBML_DOTvSBML_DOT__peg_._2205)

15. 2-(alpha-Hydroxyethyl)thiamine diphosphate:lipoamide (rxn02342_c), EC 1.2.4.1
   Lipoamide + 2-Hydroxyethyl-ThPP <-> TPP + S-Acetyldihydrolipoamide  (cytosol)
   Genes: 47715__SBML_DOTvSBML_DOT__peg_._2204 and 47715__SBML_DOTvSBML_DOT__peg_._2205

16. acetyl-CoA:enzyme N6-(dihydrolipoyl)lysine S-acetyltransferase (rxn01871_c), EC 2.3.1.12
   Acetyl-CoA + Dihydrolipoamide <-> CoA + S-Acetyldihydrolipoamide  (cytosol)
   Genes: 47715__SBML_DOTvSBML_DOT__peg_._2206 or 47715__SBML_DOTvSBML_DOT__peg_._2355

17. D-glyceraldehyde-3-phosphate aldose-ketose-isomerase (rxn00747_c), EC 5.3.1.1
   Glyceraldehyde3-phosphate <-> Glycerone-phosphate  (cytosol)
   Genes: 47715__SBML_DOTvSBML_DOT__peg_._177 or 47715__SBML_DOTvSBML_DOT__peg_._2394

18. D-Glucose-1-phosphate:D-glucose-1-phosphate 6-phosphotransferase (rxn00705_c), EC 2.7.1.41
   2 H+ + 2 Glucose-1-phosphate <-> D-Glucose + alpha-D-glucose-1,6-biphosphate  (cytosol)
   Genes: 47715__SBML_DOTvSBML_DOT__peg_._1694 or 47715__SBML_DOTvSBML_DOT__peg_._1922

19. D-glucose 1-epimerase (rxn01171_c), EC 5.1.3.3
   D-Glucose <-> beta-D-Glucose  (cytosol)
   Genes: 47715__SBML_DOTvSBML_DOT__peg_._1223 or 47715__SBML_DOTvSBML_DOT__peg_._424

20. Arbutin 6-phosphate glucohydrolase (rxn03481_c), EC 3.2.1.86
   H2O + Arbutin-6P -> Quinol + beta-D-Glucose 6-phosphate  (cytosol)
   Genes: (47715__SBML_DOTvSBML_DOT__peg_._1256 or 47715__SBML_DOTvSBML_DOT__peg_._1663 or 47715__SBML_DOTvSBML_DOT__peg_._2098 or 47715__SBML_DOTvSBML_DOT__peg_._2843 or 47715__SBML_DOTvSBML_DOT__peg_._982) or (47715__SBML_DOTvSBML_DOT__peg_._1256 or 47715__SBML_DOTvSBML_DOT__peg_._1663 or 47715__SBML_DOTvSBML_DOT__peg_._2098 or 47715__SBML_DOTvSBML_DOT__peg_._2843 or 47715__SBML_DOTvSBML_DOT__peg_._982)

21. 2-Phospho-D-glycerate 2,3-phosphomutase (rxn01106_c), EC 5.4.2.1, 5.4.2.11, 5.4.2.12
   2-Phospho-D-glycerate <-> 3-Phosphoglycerate  (cytosol)
   Genes: 47715__SBML_DOTvSBML_DOT__peg_._1337 or 47715__SBML_DOTvSBML_DOT__peg_._46

22. Ethanol:NAD+ oxidoreductase (rxn00543_c), EC 1.1.1.1, 1.1.1.71
   NAD + Ethanol <-> NADH + H+ + Acetaldehyde  (cytosol)
   Genes: (47715__SBML_DOTvSBML_DOT__peg_._1379 or 47715__SBML_DOTvSBML_DOT__peg_._2267) or (47715__SBML_DOTvSBML_DOT__peg_._1379 or 47715__SBML_DOTvSBML_DOT__peg_._2267)

23. alpha-D-Glucose 1-phosphate 1,6-phosphomutase (rxn00704_c), EC 5.4.2.2, 5.4.2.5
   Glucose-1-phosphate <-> D-glucose-6-phosphate  (cytosol)
   Genes: 47715__SBML_DOTvSBML_DOT__peg_._2382

Genes: 47715__SBML_DOTvSBML_DOT__peg_._1127, 47715__SBML_DOTvSBML_DOT__peg_._2204, 47715__SBML_DOTvSBML_DOT__peg_._2205, 47715__SBML_DOTvSBML_DOT__peg_._1800, 47715__SBML_DOTvSBML_DOT__peg_._2623, 47715__SBML_DOTvSBML_DOT__peg_._1256, 47715__SBML_DOTvSBML_DOT__peg_._1663, 47715__SBML_DOTvSBML_DOT__peg_._2098, 47715__SBML_DOTvSBML_DOT__peg_._2843, 47715__SBML_DOTvSBML_DOT__peg_._982, 47715__SBML_DOTvSBML_DOT__peg_._2396, 47715__SBML_DOTvSBML_DOT__peg_._1155, 47715__SBML_DOTvSBML_DOT__peg_._2357, 47715__SBML_DOTvSBML_DOT__peg_._262, 47715__SBML_DOTvSBML_DOT__peg_._2989, 47715__SBML_DOTvSBML_DOT__peg_._874, 47715__SBML_DOTvSBML_DOT__peg_._177, 47715__SBML_DOTvSBML_DOT__peg_._2394, 47715__SBML_DOTvSBML_DOT__peg_._2206, 47715__SBML_DOTvSBML_DOT__peg_._2355, 47715__SBML_DOTvSBML_DOT__peg_._1506, 47715__SBML_DOTvSBML_DOT__peg_._1694, 47715__SBML_DOTvSBML_DOT__peg_._1922, 47715__SBML_DOTvSBML_DOT__peg_._2395, 47715__SBML_DOTvSBML_DOT__peg_._1337, 47715__SBML_DOTvSBML_DOT__peg_._46, 47715__SBML_DOTvSBML_DOT__peg_._1379, 47715__SBML_DOTvSBML_DOT__peg_._2267, 47715__SBML_DOTvSBML_DOT__peg_._2256, 47715__SBML_DOTvSBML_DOT__peg_._2393, 47715__SBML_DOTvSBML_DOT__peg_._623, 47715__SBML_DOTvSBML_DOT__peg_._2382, 47715__SBML_DOTvSBML_DOT__peg_._1223, 47715__SBML_DOTvSBML_DOT__peg_._424